The Consensus Genome-Scale Metabolic Model of Yeast (hongzhonglu/digital_cell_course): Starch and sucrose metabolism
Organism: Saccharomyces cerevisiae S288C
10 reactions and 23 genes.

- UDP-D-glucose [cytoplasm] => (1->3)-beta-D-glucan [cell envelope] + H+ [cytoplasm] + UDP [cytoplasm]. 1,3-beta-glucan synthase (EC 2.4.1.34), encoded by (RHO1 and FKS1) or (RHO1 and GSC2) or (RHO1 and FKS3). PMID 7649185. MetaNetX ID curated (PR #220)
- UDP-D-glucose [cytoplasm] => (1->6)-beta-D-glucan [cell envelope] + H+ [cytoplasm] + UDP [cytoplasm]. 1,6-beta-glucan synthase, encoded by SKN1 or KRE6. PMID 8321211.
- H2O + trehalose => 2 D-glucose in the vacuole. alpha,alpha-trehalase (EC 3.2.1.28), encoded by ATH1 or NTH2.
- D-glucose 6-phosphate + UDP-D-glucose => alpha,alpha-trehalose 6-phosphate + H+ + UDP in the cytoplasm. alpha,alpha-trehalose-phosphate synthase (UDP-forming) (EC 2.4.1.15, 3.1.3.12), encoded by (TPS1 and TPS2 and TSL1) or (TPS1 and TPS2 and TPS3). PMID 21623372. MetaNetX ID curated (PR #220)
- alpha,alpha-trehalose 6-phosphate + H2O => phosphate + trehalose in the cytoplasm. trehalose-phosphatase (EC 2.4.1.15, 3.1.3.12), encoded by (TPS1 and TPS2 and TSL1) or (TPS1 and TPS2 and TPS3). PMID 21623372.
- H2O + trehalose => 2 D-glucose in the cytoplasm. alpha,alpha-trehalase (EC 3.2.1.28), encoded by NTH1. PMID 8764988.
- (1->3)-beta-D-glucan + H2O => D-glucose in the extracellular. exo-1,3-beta-glucan glucohydrase (EC 3.2.1.58, 3.2.1.6), encoded by EXG2 or BGL2 or EXG1 or DSE4 or SPR1. PMID 8458852.
- UDP-D-glucose => glycogen + H+ + UDP in the cytoplasm. glycogen (starch) synthase (EC 2.4.1.11, 2.4.1.186), encoded by (GSY1 and GLG2) or (GSY1 and GLG1) or (GLG2 and GSY2) or (GLG1 and GSY2). PMID 8900126. MetaNetX ID curated (PR #220) | model.S(610,399) curated (PR #222)
- H2O + sucrose => D-fructose + D-glucose in the extracellular. sucrose hydrolyzing enzyme (EC 3.2.1.26), encoded by SUC2.
- H2O + 6-O-alpha-D-glucopyranosyl-D-fructofuranose => D-fructose + D-glucose in the cytoplasm. alpha-glucosidase (EC 3.2.1.20), no gene assigned. added after the Biolog update (PR #149); sabiork:11700;6-O-alpha-D-glucopyranosyl-D-fructofuranose_C Source

Genes: RHO1, FKS1, GSC2, FKS3, SKN1, KRE6, ATH1, NTH2, NTH1, TPS1, TPS2, TSL1, TPS3, EXG2, BGL2, EXG1, DSE4, SPR1, GSY1, GLG2, GLG1, GSY2, SUC2